One subsystem of 598 (SBRG/Pseudomonas_putida_GEMs), a genome-scale metabolic model of an organism or community that the file does not name: 72 reactions and 77 genes.
The model file names no subsystems; reactions are grouped by the subsystem or pathway that their identifiers have in BiGG, VMH, KEGG or MetaCyc, so a group may be only a fragment of its pathway.

1. aerobactin reductase
   2 Aerobactin + FADH2 => 2 Aerobactin minus Fe3 + FAD + 2 Fe2+ + 2 H+  (cytosol)

2. aerobactin secretion to periplasm
   Aerobactin minus Fe3 [cytosol] + H+ [compartment p] => Aerobactin minus Fe3 [compartment p] + H+ [cytosol]

3. iron Fe2 transport out via proton antiport periplasm
   Fe2+ [cytosol] + H+ [compartment p] => Fe2+ [compartment p] + H+ [cytosol]
   Genes: PP_4774

4. ferroxidase, EC 1.16.3.1
   4 Fe2+ + 4 H+ + O2 => 4 Iron (Fe3+) + 2 H2O  (compartment p)
   Genes: PP_2205 or PP_1082

5. iron III transport via ABC system periplasm to cytoplasm, EC 3.6.3.30
   ATP [cytosol] + Iron (Fe3+) [compartment p] + H2O [cytosol] => ADP [cytosol] + Iron (Fe3+) [cytosol] + H+ [cytosol] + Phosphate [cytosol]
   Genes: (PP_4881 and PP_4882 and PP_1078) or (PP_5196 and PP_5195 and PP_1078)

6. aerobactin reductase
   2 Aerobactin + Reduced FMN => 2 Aerobactin minus Fe3 + 2 Fe2+ + FMN + 2 H+  (cytosol)

7. aerobactin Fe loading reaction spontaneous
   Aerobactin minus Fe3 + Iron (Fe3+) => Aerobactin  (extracellular space)
   Genes: PP_s0001

8. calcium sodium antiporter 11
   Calcium [cytosol] + Sodium [compartment p] <=> Calcium [compartment p] + Sodium [cytosol]
   Genes: PP_0928

9. chloride transport out via proton antiport 21 periplasm
   2 Chloride [compartment p] + H+ [cytosol] => 2 Chloride [cytosol] + H+ [compartment p]
   Genes: PP_3959

10. FMNH2 dependent monooxygenase, EC 1.14.14.5
   Reduced FMN + Isethionic acid + O2 => FMN + Glycolaldehyde + H2O + H+ + Sulfite  (cytosol)
   Genes: PP_0238 or PP_2765 or PP_3219
   MetaNetX MNXR99486

11. FMNH2 dependent monooxygenase methanesulfonate, EC 1.14.14.34, 1.14.14.5, 1.14.14.
   Reduced FMN + Methanesulfonate + O2 => Formaldehyde + FMN + H2O + H+ + Sulfite  (cytosol)
   Genes: PP_0238
   MetaNetX MNXR99488

12. FMNH2 dependent monooxygenase ethanesulfonate
   Ethanesulfonate + Reduced FMN + O2 => Acetaldehyde + FMN + H2O + H+ + Sulfite  (cytosol)
   Genes: PP_0238
   MetaNetX MNXR99490

13. FMNH2 dependent monooxygenase butanesulfonate, EC 1.14.14.5
   Butanesulfonate + Reduced FMN + O2 => Butanal + FMN + H2O + H+ + Sulfite  (cytosol)
   Genes: PP_0238
   MetaNetX MNXR99492

14. FMNH2 dependent monooxygenase sulfoacetate
   Reduced FMN + O2 + Sulfoacetate => FMN + Glyoxylate + H2O + H+ + Sulfite  (cytosol)
   Genes: PP_0238
   MetaNetX MNXR99496

15. iron transport from ferric dicitrate via ABC system periplasm
   ATP [cytosol] + Fe(III)dicitrate [compartment p] + H2O [cytosol] => ADP [cytosol] + 2 Citrate [cytosol] + Iron (Fe3+) [cytosol] + H+ [cytosol] + Phosphate [cytosol]
   Genes: PP_2417 and PP_2416 and PP_2418

16. ferrichrome transport via ABC system periplasm, EC 3.6.3.34
   ATP [cytosol] + Ferrichrome [compartment p] + H2O [cytosol] => ADP [cytosol] + Ferrichrome [cytosol] + H+ [cytosol] + Phosphate [cytosol]
   Genes: PP_2417 and PP_2416 and PP_2418

17. Ferrichrome reductase
   FADH2 + 2 Ferrichrome => FAD + 2 Fe2+ + 2 Ferrichrome minus Fe(III) + 2 H+  (cytosol)

18. ferrichrome minus Fe secretion to periplasm
   Ferrichrome minus Fe(III) [cytosol] + H+ [compartment p] => Ferrichrome minus Fe(III) [compartment p] + H+ [cytosol]

19. ferrichrome minus Fe secretion to extracellular
   Ferrichrome minus Fe(III) [compartment p] + H+ [compartment p] => Ferrichrome minus Fe(III) [extracellular space] + H+ [cytosol]

20. ferrichrome Fe III loading reaction spontaneous
   Iron (Fe3+) + Ferrichrome minus Fe(III) => Ferrichrome  (extracellular space)
   Genes: PP_s0001

21. Ferrichrome reductase
   2 Ferrichrome + Reduced FMN => 2 Fe2+ + 2 Ferrichrome minus Fe(III) + FMN + 2 H+  (cytosol)

22. Fe enterobactin transport via ABC system periplasm, EC 3.6.3.34
   ATP [cytosol] + Fe-enterobactin [compartment p] + H2O [cytosol] => ADP [cytosol] + Fe-enterobactin [cytosol] + H+ [cytosol] + Phosphate [cytosol]
   MetaNetX MNXR99546

23. Fe enterobactin reduction Fe III unloading
   FADH2 + 2 Fe-enterobactin => 2 Enterochelin + FAD + 2 Fe2+ + 2 H+  (cytosol)
   MetaNetX MNXR99543

24. Fe enterobactin reduction Fe III unloading
   2 Fe-enterobactin + Reduced FMN => 2 Enterochelin + 2 Fe2+ + FMN + 2 H+  (cytosol)
   MetaNetX MNXR99544

25. enterochelin transport secretion periplasm
   Enterochelin [compartment p] + H+ [compartment p] => Enterochelin [extracellular space] + H+ [cytosol]

26. enterobactin Fe III binding spontaneous
   Enterochelin + Iron (Fe3+) => Fe-enterobactin  (extracellular space)
   Genes: PP_s0001
   MetaNetX MNXR99547

27. ferroxamine transport via ABC system periplasm
   ATP [cytosol] + Generic ferrioxamine-Fe-III [compartment p] + H2O [cytosol] => ADP [cytosol] + Generic ferrioxamine-Fe-III [cytosol] + H+ [cytosol] + Phosphate [cytosol]
   Genes: PP_2417 and PP_2416 and PP_2418
   MetaNetX MNXR99556

28. ferroxamine reductase
   FADH2 + 2 Generic ferrioxamine-Fe-III => FAD + 2 Fe2+ + 2 Ferroxamine minus Fe(3) + 2 H+  (cytosol)
   MetaNetX MNXR99551

29. ferroxamine minus Fe3 secretion to periplasm
   Ferroxamine minus Fe(3) [cytosol] + H+ [compartment p] => Ferroxamine minus Fe(3) [compartment p] + H+ [cytosol]

30. ferroxamine minus Fe3 secretion to extracellular
   Ferroxamine minus Fe(3) [compartment p] + H+ [compartment p] => Ferroxamine minus Fe(3) [extracellular space] + H+ [cytosol]

31. ferroxamine Fe3 loading reaction spontaneous
   Iron (Fe3+) + Ferroxamine minus Fe(3) => Generic ferrioxamine-Fe-III  (extracellular space)
   Genes: PP_s0001
   MetaNetX MNXR99557

32. ferroxamine reductase
   2 Generic ferrioxamine-Fe-III + Reduced FMN => 2 Fe2+ + 2 Ferroxamine minus Fe(3) + FMN + 2 H+  (cytosol)
   MetaNetX MNXR99552

33. Hydrogen sulfide oxidation
   Hydrogen sulfide + 2 O2 => 2 H+ + Sulfate  (cytosol)
   Genes: PP_s0001
   MetaNetX MNXR115955

34. mercury Hg2 transport out via proton antiport periplasm
   H+ [compartment p] + Mercury charged 2 [cytosol] => H+ [cytosol] + Mercury charged 2 [compartment p]
   Genes: PP_4774

35. magnesium 2 transport in via diffusion
   Magnesium [compartment p] => Magnesium [cytosol]
   Genes: PP_4471 or PP_1843

36. molybdate transport via ABC system periplasm, EC 3.6.3.29
   ATP [cytosol] + H2O [cytosol] + Molybdate [compartment p] => ADP [cytosol] + H+ [cytosol] + Molybdate [cytosol] + Phosphate [cytosol]
   Genes: PP_3828 and PP_3829 and PP_3830

37. sodium proton antiporter HNA is 15 periplasm
   3 H+ [compartment p] + 2 Sodium [cytosol] => 3 H+ [cytosol] + 2 Sodium [compartment p]
   Genes: PP_4031

38. sodium proton antiporter HNA is 2 periplasm
   2 H+ [compartment p] + Sodium [cytosol] => 2 H+ [cytosol] + Sodium [compartment p]
   Genes: PP_1132

39. sodium transport out via proton antiport cytoplasm to periplasm
   H+ [compartment p] + Sodium [cytosol] => H+ [cytosol] + Sodium [compartment p]
   Genes: PP_2230 and PP_2229 and PP_2228 and PP_2227 and PP_2226 and PP_2225

40. ammonia reversible transport periplasm
   Ammonium [compartment p] <=> Ammonium [cytosol]
   Genes: PP_5233 or PP_2106

41. nitrite transport in via proton symport reversible periplasm
   H+ [compartment p] + Nitrite [compartment p] <=> H+ [cytosol] + Nitrite [cytosol]
   Genes: yfdC or PP_2092

42. NO transport diffusion
   Nitric oxide [compartment p] <=> Nitric oxide [cytosol]

43. o2 transport via diffusion periplasm
   O2 [compartment p] <=> O2 [cytosol]
   Genes: PP_s0001

44. phosphate reversible transport via symport periplasm
   H+ [compartment p] + Phosphate [compartment p] <=> H+ [cytosol] + Phosphate [cytosol]
   Genes: PP_1373 or PP_4103

45. phosphate transport via ABC system uptake periplasm, EC 3.6.3.27
   ATP [cytosol] + H2O [cytosol] + Phosphate [compartment p] => ADP [cytosol] + H+ [cytosol] + 2 Phosphate [cytosol]
   Genes: (PP_2658 and PP_2659 and PP_2657 and PP_2656) or (PP_5327 and PP_5326 and PP_5328 and PP_5329)

46. selenatenate transport via ABC system periplasm
   ATP [cytosol] + H2O [cytosol] + Selenate [compartment p] => ADP [cytosol] + H+ [cytosol] + Phosphate [cytosol] + Selenate [cytosol]
   Genes: (PP_0233 and PP_0232 and PP_0231) or (PP_0237 and PP_0240 and PP_0239) or (PP_5168 and PP_5171 and PP_5170 and PP_4305) or (PP_5168 and PP_5171 and PP_5170 and PP_5169)

47. SO2 transport via diffusion periplasm
   Sulfur dioxide [compartment p] <=> Sulfur dioxide [cytosol]
   Genes: PP_s0001

48. sulfate transport in via proton symport periplasm to cytoplasm
   H+ [compartment p] + Sulfate [compartment p] => H+ [cytosol] + Sulfate [cytosol]
   Genes: PP_0718 or PP_1407

49. sulfate transport via ABC system periplasm, EC 3.6.3.25
   ATP [cytosol] + H2O [cytosol] + Sulfate [compartment p] => ADP [cytosol] + H+ [cytosol] + Phosphate [cytosol] + Sulfate [cytosol]
   Genes: (PP_5168 and PP_5171 and PP_5170 and PP_5169) or (PP_5168 and PP_5170 and PP_5169 and PP_4305)

50. thiosulfate transport via ABC system periplasm, EC 3.6.3.25
   ATP [cytosol] + H2O [cytosol] + Thiosulfate [compartment p] => ADP [cytosol] + H+ [cytosol] + Phosphate [cytosol] + Thiosulfate [cytosol]
   Genes: (PP_5168 and PP_5171 and PP_5170 and PP_5169) or (PP_5168 and PP_5170 and PP_5169 and PP_4305)

51. tungstate transport via ABC system periplasm, EC 3.6.3.55
   ATP [cytosol] + H2O [cytosol] + Tungstate [compartment p] => ADP [cytosol] + H+ [cytosol] + Phosphate [cytosol] + Tungstate [cytosol]
   Genes: PP_3828 and PP_3829 and PP_3830

52. arsenate reductase, EC 1.20.4.1
   Arsenate + 2 Reduced glutathione => Arsenite + Oxidized glutathione + H2O  (cytosol)
   Genes: PP_1645 or PP_2716
   MetaNetX MNXR96114

53. Cadmium Cd2 ABC transporter periplasm, EC 3.6.3.3, 3.6.3.46
   ATP [cytosol] + Cadmium [cytosol] + H2O [cytosol] => ADP [cytosol] + Cadmium [compartment p] + H+ [cytosol] + Phosphate [cytosol]
   Genes: PP_5139

54. cadmium 2 transport in via permease no H
   Cadmium [compartment p] => Cadmium [cytosol]

55. cadmium Cd2 transport out via proton antiport periplasm
   Cadmium [cytosol] + H+ [compartment p] => Cadmium [compartment p] + H+ [cytosol]
   Genes: PP_4774

56. cobalt Co2 transport out via proton antiport periplasm
   Co2+ [cytosol] + H+ [compartment p] => Co2+ [compartment p] + H+ [cytosol]
   Genes: PP_4774

57. cobalt transport in via permease no H
   Co2+ [compartment p] => Co2+ [cytosol]
   Genes: PP_2955 or PP_1843

58. Copper Cu2 ABC transporter periplasm, EC 3.6.3, 3.6.3.4
   ATP [cytosol] + Copper [cytosol] + H2O [cytosol] => ADP [cytosol] + Copper [compartment p] + H+ [cytosol] + Phosphate [cytosol]
   Genes: PP_0586

59. copper transport in via permease no H
   Copper [compartment p] => Copper [cytosol]

60. Potassium ABC transporter periplasm, EC 3.6.3.10, 3.6.3.12
   ATP [cytosol] + H2O [cytosol] + Potassium [compartment p] => ADP [cytosol] + H+ [cytosol] + Potassium [cytosol] + Phosphate [cytosol]
   Genes: PP_4161 and PP_4160 and PP_4159

61. potassium transport out via proton antiport periplasm
   H+ [compartment p] + Potassium [cytosol] => H+ [cytosol] + Potassium [compartment p]
   Genes: PP_5246 or PP_5066 or (PP_2230 and PP_2229 and PP_2228 and PP_2227 and PP_2226 and PP_2225) or PP_0713

62. potassium transport in via proton symport periplasm
   H+ [compartment p] + Potassium [compartment p] => H+ [cytosol] + Potassium [cytosol]
   Genes: PP_1200 or (PP_0065 and PP_4507)

63. manganese Mn2 transport out via proton antiport periplasm
   H+ [compartment p] + Manganese [cytosol] => H+ [cytosol] + Manganese [compartment p]
   Genes: PP_4774
   MetaNetX MNXR101669

64. manganese transport via ABC system periplasm, EC 3.6.3.35
   ATP [cytosol] + H2O [cytosol] + Manganese [compartment p] => ADP [cytosol] + H+ [cytosol] + Manganese [cytosol] + Phosphate [cytosol]
   Genes: PP_3801 and PP_3802 and PP_3803

65. nickle Ni2 transport out via proton antiport periplasm
   H+ [compartment p] + Nickel [cytosol] => H+ [cytosol] + Nickel [compartment p]
   Genes: PP_4774
   MetaNetX MNXR101956

66. nickel 2 transport in via permease no H
   Nickel [compartment p] => Nickel [cytosol]
   Genes: PP_1843

67. selenate glutathione reductase
   4 Reduced glutathione + 2 H+ + Selenite => Selenodiglutathione + Oxidized glutathione + 3 H2O  (cytosol)
   MetaNetX MNXR104319

68. selenate glutathione reductase II
   Selenodiglutathione + H+ + NADPH => Glutathiolselenolate + Reduced glutathione + NADP+  (cytosol)
   MetaNetX MNXR104319

69. selenate glutathione reductase III
   Glutathiolselenolate + NADPH => Reduced glutathione + NADP+ + Selenide  (cytosol)
   MetaNetX MNXR104320

70. Zinc Zn2 ABC transporter efflux periplasm, EC 3.6.3.5
   ATP [cytosol] + H2O [cytosol] + Zinc [cytosol] => ADP [cytosol] + H+ [cytosol] + Phosphate [cytosol] + Zinc [compartment p]
   Genes: PP_5139

71. zinc Zn2 transport via ABC system periplasm, EC 3.6.3.5
   ATP [cytosol] + H2O [cytosol] + Zinc [compartment p] => ADP [cytosol] + H+ [cytosol] + Phosphate [cytosol] + Zinc [cytosol]
   Genes: (PP_0120 and PP_0117 and PP_0118) or (PP_3801 and PP_3802 and PP_3803)

72. zinc Zn2 transport out via proton antiport periplasm
   H+ [compartment p] + Zinc [cytosol] => H+ [cytosol] + Zinc [compartment p]
   Genes: PP_4774

Subsystem: Inorganic Ion Transport and Metabolism